Alternate Carbon Metabolism in Ralstonia pickettii 12J
Subsystem of KBase model GCF_000020205.1, a genome-scale metabolic model of Ralstonia pickettii 12J. It holds 4 reactions and 4 genes.
The model file names no subsystems; reactions are grouped by the subsystem or pathway that their identifiers have in BiGG, VMH, KEGG or MetaCyc, so a group may be only a fragment of its pathway.

1. Glycolate oxidase
   Glycolate + Ubiquinone-8 <-> Glyoxalate + Ubiquinol-8  (cytosol)
   Genes: RPIC_RS14300 and RPIC_RS14305 and RPIC_RS14310

2. Glycolate oxidase
   Glycolate + Menaquinone 8 -> Glyoxalate + Menaquinol 8  (cytosol)
   Genes: RPIC_RS14300 and RPIC_RS14305 and RPIC_RS14310

3. Glycolate oxidase
   Glycolate + 2-Demethylmenaquinone 8 -> Glyoxalate + 2-Demethylmenaquinol 8  (cytosol)
   Genes: RPIC_RS14300 and RPIC_RS14305 and RPIC_RS14310

4. Amylomaltase (maltohexaose), EC 2.4.1.25
   Maltose + Maltohexaose <-> D-Glucose + Maltoheptaose  (cytosol)
   Genes: RPIC_RS19480

Genes: RPIC_RS14300, RPIC_RS14305, RPIC_RS14310, RPIC_RS19480